One subsystem of 37330.24 (emmamglass/ProbioticsAndWomensHealth), a genome-scale metabolic model of Nocardia nova: 86 reactions and 160 genes.
The model file names no subsystems; reactions are grouped by the subsystem or pathway that their identifiers have in BiGG, VMH, KEGG or MetaCyc, so a group may be only a fragment of its pathway.
The model names genes by KEGG entries, such as gps:C427_1952. These are probably homologs, not this organism's own genes.

- H2O + ATP -> ADP + Phosphate + H+ in the cytosol. 3.6.4.9-RXN (EC 3.6.1.15, 3.6.1.3, 3.6.1.5), encoded by gps:C427_1952 or cmq:B840_02390 or sld:T261_5335 or noz:DMB37_01575 or pve:UC34_16825 or rub:GBA63_18945 or nno:NONO_c66540 or saf:SULAZ_1426 or msv:Mesil_0133 or cfus:CYFUS_007618 or coh:EAV92_14570 or pgv:SL003B_0769 or pzu:PHZ_c1472 or erd:G7062_04590 or aaxa:NCTC10138_00241.
- ATP -> PPi + H+ + cAMP in the cytosol. Adenylate Cyclase, Nucleus (EC 4.6.1.1), encoded by emx:FKV68_21460 or bof:FQV39_14950 or nbr:O3I_000250 or ssan:NX02_18145 or mjl:Mjls_1262 or rop:ROP_18990 or sok:D0B54_20820 or mll:B1R94_07340 or sil:SPO3455 or cox:E0W60_32295 or sedi:EBB79_24325 or same:SAMCFNEI73_pA0217 or ter:Tery_3412 or oxy:HCG48_15465 or rhn:AMJ98_CH02189 or nno:NONO_c65550 or rrs:RoseRS_2694 or nog:GKE62_09715 or mmic:RN08_1798 or rbm:TEF_02020 or aba:Acid345_2395 or nno:NONO_c26320 or gba:J421_5846 or fri:FraEuI1c_6737 or nno:NONO_c00280 or sok:D0B54_19505 or rhl:LPU83_pLPU83d0820 or nno:NONO_c74580 or fre:Franean1_6440 or lfs:HFV01_24045.
- cAMP + H2O -> AMP + H+ in the cytosol. Adenosine 3',5'-Phosphate 5'-Nucleotidohydrolase, Nucleus (EC 3.1.4.17, 3.1.4.53), encoded by rfs:C1I64_15250 or gba:J421_5144 or eio:H9L01_08020 or nfa:NFA_6820 or nno:NONO_c12200 or nno:NONO_c07470 or shy:SHJG_2374 or fsy:FsymDg_3445 or tsv:DSM104635_01140.
- GTP -> cGMP + PPi + H+ in the cytosol. Guanylate Cyclase, Nucleus (EC 4.6.1.1, 4.6.1.2), encoded by emx:FKV68_21460 or bof:FQV39_14950 or nbr:O3I_000250 or ssan:NX02_18145 or mjl:Mjls_1262 or rop:ROP_18990 or sok:D0B54_20820 or mll:B1R94_07340 or sil:SPO3455 or cox:E0W60_32295 or sedi:EBB79_24325 or same:SAMCFNEI73_pA0217 or ter:Tery_3412 or oxy:HCG48_15465 or rhn:AMJ98_CH02189 or nno:NONO_c65550 or rrs:RoseRS_2694 or nog:GKE62_09715 or mmic:RN08_1798 or rbm:TEF_02020 or aba:Acid345_2395 or nno:NONO_c26320 or gba:J421_5846 or fri:FraEuI1c_6737 or nno:NONO_c00280 or sok:D0B54_19505 or rhl:LPU83_pLPU83d0820 or nno:NONO_c74580 or fre:Franean1_6440 or lfs:HFV01_24045.
- PPi + APS -> Sulfate + ATP in the cytosol. Sulfate Adenylyltransferase (EC 2.7.7.4), encoded by maqu:Maq22A_c18930 or bbt:BBta_6984 or nno:NONO_c23130 or brk:CWS35_01960 or nno:NONO_c23140 or nno:NONO_c58350 or nde:NIDE0411 or boi:BLM15_06860 or nno:NONO_c58340 or alus:STSP2_00020 or rpc:RPC_4017.
- ATP + APS <-> ADP + 3-phosphoadenylylsulfate + H+ in the cytosol. Adenylylsulfate Kinase (EC 2.7.1.25), encoded by bbt:BBta_6984 or brk:CWS35_01960 or nno:NONO_c23140 or nde:NIDE0411 or boi:BLM15_06860 or alus:STSP2_00020 or rpc:RPC_4017.
- ADPribose + H2O -> ribose-5-phosphate + AMP + 2 H+ in the cytosol. Adp-Ribose Pyrophosphatase (EC 3.6.1.-, 3.6.1.13, 3.6.1.21), encoded by tgl:HFZ77_00905 or sals:SLNWT_0596 or azc:AZC_0128 or saq:Sare_1932 or mta:Moth_1504 or spun:BFF78_36245.
- GDP + trdrd <-> H2O + dGDP + trdox in the cytosol. 2'-Deoxyguanosine 5'-diphosphate:oxidized-thioredoxin (EC 1.17.4.1), encoded by nno:NONO_c19670 or mhas:MHAS_01675 or nno:NONO_c19630 or mkr:MKOR_38700 or nno:NONO_c67650 or oat:OAN307_c37770 or jpo:G7058_09485.
- dGMP + ATP + H+ <-> dGDP + ADP in the cytosol. Dgmp Phosphotransferase (EC 2.7.4.12, 2.7.4.8), encoded by nfa:NFA_7000 or nno:NONO_c45150 or pvn:A7sIIA15_03470.
- Phosphoenolpyruvate + H+ + dGDP <-> Pyruvate + dGTP in the cytosol. dATP:pyruvate O2-phosphotransferase (EC 2.7.1.40), encoded by mlp:MLM_2537 or nno:NONO_c24540.
- GDP + Phosphoenolpyruvate + H+ <-> Pyruvate + GTP in the cytosol. GTP:pyruvate 2-O-phosphotransferase (EC 2.7.1.40), encoded by mlp:MLM_2537 or nno:NONO_c24540.
- Phosphoenolpyruvate + H+ + dADP <-> Pyruvate + dATP in the cytosol. dATP:pyruvate 2-O-phosphotransferase (EC 2.7.1.40), encoded by mlp:MLM_2537 or nno:NONO_c24540.
- ATP + dADP <-> ADP + dATP in the cytosol. Dadp Phosphotransferase (EC 2.7.4.6), encoded by mfun:GXM21_03645 or nno:NONO_c59310.
- dGTP + H2O -> PPi + 2 H+ + dGMP in the cytosol. 2'-Deoxyguanosine 5'-triphosphate diphosphohydrolase (EC 3.6.1.-, 3.6.1.19), encoded by cst:CLOST_0588 or nno:NONO_c66250 or nno:NONO_c12950.
- H2O + dGMP -> Phosphate + Deoxyguanosine in the cytosol. 2'-Deoxyguanosine 5'-monophosphate phosphohydrolase (EC 3.1.3.5), encoded by bana:BARAN1_0251 or nno:NONO_c21370 or avi:Avi_3711 or chon:NIES4102_28020.
- H2O + dGTP <-> Deoxyguanosine + H+ + Triphosphate in the cytosol. dGTP triphosphohydrolase (EC 3.1.5.1), encoded by nno:NONO_c57880.
- ATP + dGDP <-> ADP + dGTP in the cytosol. Dgdp Phosphotransferase (EC 2.7.4.6), encoded by mfun:GXM21_03645 or nno:NONO_c59310.
- ADP + trdrd <-> dADP + H2O + trdox in the cytosol. 2'-Deoxyadenosine 5'-diphosphate:oxidized-thioredoxin (EC 1.17.4.1), encoded by nno:NONO_c19670 or mhas:MHAS_01675 or nno:NONO_c19630 or mkr:MKOR_38700 or nno:NONO_c67650 or oat:OAN307_c37770 or jpo:G7058_09485.
- dAMP + ATP + H+ <-> ADP + dADP in the cytosol. Atp:Damp Phosphotransferase (EC 2.7.4.11, 2.7.4.3), encoded by nno:NONO_c09140.
- XTP + H2O -> PPi + 2 H+ + XMP in the cytosol. XTP pyrophosphohydrolase (EC 3.6.1.-, 3.6.1.19, 3.6.1.66), encoded by cst:CLOST_0588 or nno:NONO_c66250 or nno:NONO_c12950.
- IMP + H2O + NAD <-> XMP + NADH + H+ in the cytosol. IMP dehydrogenase (EC 1.1.1.205), encoded by cau:Caur_0616 or nno:NONO_c10260 or mig:Metig_1011 or nno:NONO_c10270 or tce:A3L02_01325 or thy:A3L12_03170 or nno:NONO_c32300 or halp:DOS48_04445.
- H2O + XMP -> Phosphate + Xanthosine in the cytosol. Xanthosine 5'-Phosphate Phosphohydrolase (EC 3.1.3.5), encoded by bana:BARAN1_0251 or nno:NONO_c21370 or avi:Avi_3711 or chon:NIES4102_28020.
- H2O + Xanthosine <-> D-Ribose + XAN in the cytosol. RXN0-363 (EC 3.2.2.1, 3.2.2.8), encoded by nno:NONO_c40980 or pseq:AD006_32470.
- XAN + Ribose 1-phosphate -> Xanthosine + Phosphate in the cytosol. Xanthosine:Orthophosphate Ribosyltransferase (EC 2.4.2.-, 2.4.2.1), encoded by nno:NONO_c11250 or nad:NCTC11293_02717.
- H2O + NAD + XAN <-> NADH + H+ + Urate in the cytosol. Xanthine Dehydrogenase (EC 1.1.1.204, 1.17.1.4), encoded by god:GKZ92_08455 or bsu:BSU32510 or svl:Strvi_4354 or sxi:SXIM_02180 or bce:BC3165.
- Urate + NADH + O2 + H+ -> 5-Hydroxyisourate + H2O + NAD in the cytosol. Urate,Nadh:Oxygen Oxidoreductase (5-Hydroxyisourate Forming) (EC 1.14.13.113), encoded by sesp:BN6_60120 or gmr:GmarT_00540 or cfus:CYFUS_007428 or kgy:EHF36_08190 or nbr:O3I_026145.
- H2O + NAD + HYXN <-> NADH + H+ + XAN in the cytosol. Hypoxanthine:Nad+ Oxidoreductase (EC 1.17.1.4), encoded by god:GKZ92_08455 or bsu:BSU32510 or svl:Strvi_4354 or sxi:SXIM_02180 or bce:BC3165.
- PRPP + XAN -> PPi + H+ + XMP in the cytosol. Xmp:Pyrophosphate Phosphoribosyltransferase (EC 2.4.2.22, 2.4.2.8), encoded by nno:NONO_c04180.
- ATP + NH3 + XMP -> PPi + AMP + 3 H+ + GMP in the cytosol. Gmp Synthetase (EC 6.3.4.1, 6.3.5.2), encoded by nno:NONO_c10290.
- GMP + ATP + H+ <-> ADP + GDP in the cytosol. Guanylate Kinase (EC 2.7.4.8), encoded by nfa:NFA_7000 or nno:NONO_c45150 or pvn:A7sIIA15_03470.
- H2O + GMP <-> Phosphate + Guanosine in the cytosol. 5'-AMP nucleotidase (EC 3.1.3.5), encoded by bana:BARAN1_0251 or nno:NONO_c21370 or avi:Avi_3711 or chon:NIES4102_28020.
- H2O + Guanosine <-> Guanine + beta-D-Ribofuranose in the cytosol. Guanosine ribohydrolase (EC 3.2.2.1), encoded by nno:NONO_c40980 or pseq:AD006_32470.
- Guanine + deoxyribose-1-phosphate -> Deoxyguanosine + Phosphate in the cytosol. Deoxyguanosine:orthophosphate ribosyltransferase (EC 2.4.2.1, 2.4.2.4), encoded by nno:NONO_c11250.
- Guanine + Ribose 1-phosphate -> Guanosine + Phosphate in the cytosol. Purine Nucleoside Phosphorylase (EC 2.4.2.1, 2.4.2.15), encoded by nno:NONO_c11250 or nad:NCTC11293_02717.
- H2O + H+ + Guanine -> NH3 + XAN in the cytosol. Guanine Deaminase (EC 3.5.4.3), encoded by nno:NONO_c15460 or mdx:BTO20_33570.
- PRPP + Guanine -> PPi + H+ + GMP in the cytosol. Diphosphate 5-Phospho-Alpha-D-Ribosyltransferase (EC 2.4.2.22, 2.4.2.7, 2.4.2.8), encoded by syf:Synpcc7942_2454 or nno:NONO_c45920 or nno:NONO_c04180.
- H2O + Inosine <-> HYXN + beta-D-Ribofuranose in the cytosol. Inosinase (EC 3.2.2.1, 3.2.2.2), encoded by nno:NONO_c40980 or pseq:AD006_32470.
- HYXN + Ribose 1-phosphate -> Inosine + Phosphate in the cytosol. Inosine:Phosphate Alpha-D-Ribosyltransferase (EC 2.4.2.1, 2.4.2.15), encoded by nno:NONO_c11250 or nad:NCTC11293_02717.
- H2O + H+ + Adenosine <-> NH3 + Inosine in the cytosol. Adenosine Deaminase (EC 3.5.4.4), encoded by nno:NONO_c11170.
- H2O + IMP <-> Phosphate + Inosine in the cytosol. 5'-AMP nucleotidase (EC 3.1.3.5, 3.1.3.99), encoded by bana:BARAN1_0251 or nno:NONO_c21370 or avi:Avi_3711 or chon:NIES4102_28020.
- HYXN + deoxyribose-1-phosphate -> Deoxyinosine + Phosphate in the cytosol. Deoxyinosine:orthophosphate ribosyltransferase (EC 2.4.2.1, 2.4.2.4), encoded by nno:NONO_c11250.
- H2O + H+ + Deoxyadenosine <-> NH3 + Deoxyinosine in the cytosol. Deoxyadenosine Aminohydrolase (EC 3.5.4.4), encoded by nno:NONO_c11170.
- PRPP + HYXN -> PPi + H+ + IMP in the cytosol. Hypoxanthine Phosphoribosyltransferase (EC 2.4.2.8), encoded by nno:NONO_c04180.
- GTP + L-Aspartate + IMP -> GDP + Adenylosuccinate + Phosphate + 2 H+ in the cytosol. ADENYLOSUCCINATE-SYNTHASE-RXN (EC 6.3.4.4), encoded by nno:NONO_c14790 or nno:NONO_c72400.
- Adenylosuccinate <-> AMP + Fumarate in the cytosol. 6-N-(1,2-dicarboxyethyl)AMP AMP-lyase (EC 4.3.2.2), encoded by splu:LK06_002835 or nno:NONO_c05780.
- SAICAR <-> AICAR + Fumarate in the cytosol. 6-N-(1,2-Dicarboxyethyl)Amp Amp-Lyase (EC 4.3.2.2), encoded by splu:LK06_002835 or nno:NONO_c05780.
- 10-Formyltetrahydrofolate + AICAR <-> FAICAR + Tetrahydrofolate in the cytosol. 10-Formyltetrahydrofolate:5'-phosphoribosyl-5-amino-4- (EC 2.1.2.3), encoded by nno:NONO_c67960.
- 10-Formyltetrahydrofolate + GAR <-> H+ + Tetrahydrofolate + N-Formyl-GAR in the cytosol. Phosphoribosylglycinamide Formyltransferase (EC 2.1.2.2), encoded by ssan:NX02_14290 or suli:C1J05_11050 or nno:NONO_c67970.
- N-Formyl-GAR + H2O + ATP + L-Glutamine -> 5'-Phosphoribosylformylglycinamidine + ADP + Phosphate + L-Glutamate + H+ in the cytosol. Phosphoribosylformylglycinamidine Synthase (EC 6.3.5.3), encoded by taci:TDSAC_1210 or opr:Ocepr_0685 or hco:LOKO_01542.
- ATP + 5'-Phosphoribosylformylglycinamidine <-> ADP + Phosphate + H+ + AIR in the cytosol. Phosphoribosylformylglycinamidine Cyclo-Ligase (EC 6.3.3.1), encoded by nno:NONO_c06050 or ruk:A4V00_16220.
- AIR + ATP + H2CO3 -> 5-phosphoribosyl-5-carboxyaminoimidazole + ADP + Phosphate + 2 H+ in the cytosol. 5-Amino-1-(5-Phospho-D-Ribosyl)Imidazole:Carbon-Dioxide Ligase (Adp-Forming) (EC 6.3.4.18), encoded by nno:NONO_c11610.
- FAICAR -> H2O + IMP in the cytosol. IMP 1,2-hydrolase (decyclizing) (EC 2.1.2.3, 3.5.4.10), encoded by nno:NONO_c67960.
- H2O + Adenosine <-> Adenine + beta-D-Ribofuranose in the cytosol. N-Ribosyladenine Ribohydrolase (EC 3.2.2.1, 3.2.2.7), encoded by nno:NONO_c40980 or pseq:AD006_32470.
- Adenosine + Phosphate <-> Adenine + Ribose 1-phosphate in the cytosol. Purine Nucleoside Phosphorylase (EC 2.4.2.1), encoded by nno:NONO_c11250 or nad:NCTC11293_02717.
- Adenine + deoxyribose-1-phosphate -> Deoxyadenosine + Phosphate in the cytosol. Deoxyadenosine:orthophosphate ribosyltransferase (EC 2.4.2.1), encoded by nno:NONO_c11250.
- PRPP + Adenine -> PPi + AMP + H+ in the cytosol. ADENPRIBOSYLTRAN-RXN (EC 2.4.2.7, 2.4.2.8), encoded by syf:Synpcc7942_2454 or nno:NONO_c45920 or nno:NONO_c04180.
- H2O + AMP <-> alpha-D-Ribose 5-phosphate + Adenine in the cytosol. Amp Phosphoribohydrolase (EC 3.2.2.4), encoded by pmu:PM0475.
- H2O + ATP + L-Glutamine + XMP -> PPi + AMP + L-Glutamate + 3 H+ + GMP in the cytosol. GMP synthase (EC 6.3.5.2), encoded by nno:NONO_c10290.
- H2O + GTP -> PPi + 2 H+ + GMP in the cytosol. GTP diphosphohydrolase (diphosphate-forming) (EC 3.6.1.19, 3.6.1.8), encoded by cst:CLOST_0588 or nno:NONO_c66250 or nno:NONO_c12950.
- ATP + AMP + H+ <-> 2 ADP in the cytosol. Adenylokinase (EC 2.7.4.3), encoded by nno:NONO_c09140.
- ATP + APS -> AppppA + Sulfate + H+ in the cytosol. APS:ATP adenylyltransferase (EC 2.7.7.53), encoded by nno:NONO_c46260 or cub:BJK06_00940 or dma:DMR_24830 or mdu:MDUV_43190 or cef:CE0265 or suli:C1J05_04215.
- H2O + AppppA <-> ATP + AMP + H+ in the cytosol. P1,P4-Bis(5'-Adenosyl)-Tetraphosphate Adenylohydrolase (EC 3.6.1.17, 3.6.1.61), encoded by tra:Trad_2852 or tco:Theco_2395.
- ATP + ADP -> Phosphate + H+ + AppppA in the cytosol. ADP:ATP adenylyltransferase (EC 2.7.7.53), encoded by nno:NONO_c46260 or cub:BJK06_00940 or dma:DMR_24830 or mdu:MDUV_43190 or cef:CE0265 or suli:C1J05_04215.
- H2O + AMP -> Phosphate + Adenosine in the cytosol. 5'-Nucleotidase (EC 3.1.3.5), encoded by bana:BARAN1_0251 or nno:NONO_c21370 or avi:Avi_3711 or chon:NIES4102_28020.
- ATP + Adenosine -> ADP + AMP + H+ in the cytosol. ADENOSINE-KINASE-RXN (EC 2.7.1.20, 2.7.1.74), encoded by nno:NONO_c22880.
- H2O + dAMP -> Phosphate + Deoxyadenosine in the cytosol. 2'-Deoxyadenosine 5'-monophosphate phosphohydrolase (EC 3.1.3.5), encoded by bana:BARAN1_0251 or nno:NONO_c21370 or avi:Avi_3711 or chon:NIES4102_28020.
- Allantoin <-> (R)-Allantoin in the cytosol. (S)(+)-Allantoin racemase (EC 5.1.99.3), encoded by rav:AAT18_09220.
- 5'-Phosphoribosyl-4-carboxy-5-aminoimidazole -> H+ + 5-phosphoribosyl-5-carboxyaminoimidazole in the cytosol. 5-carboxyamino-1-(5-phospho-D-ribosyl)imidazole carboxymutase (EC 5.4.99.18), encoded by nno:NONO_c11620.
- ATP + L-Aspartate + 5'-Phosphoribosyl-4-carboxy-5-aminoimidazole -> ADP + Phosphate + 2 H+ + SAICAR in the cytosol. Phosphoribosylaminoimidazole-Succinocarboxamide Synthetase (EC 6.3.2.6), encoded by mik:FOE78_19025 or nno:NONO_c61160 or pra:PALO_01055.
- ATP + IDP <-> ADP + ITP in the cytosol. ATP:IDP phosphotransferase (EC 2.7.4.6), encoded by mfun:GXM21_03645 or nno:NONO_c59310.
- ITP + H2O -> PPi + 2 H+ + IMP in the cytosol. Inosine 5'-triphosphate pyrophosphohydrolase (EC 3.6.1.-, 3.6.1.19, 3.6.1.8), encoded by cst:CLOST_0588 or nno:NONO_c66250 or nno:NONO_c12950.
- ->. ATP:ADP phosphatransferase, encoded by mfun:GXM21_03645 or nno:NONO_c59310. Closed in the default model.
- ATP + GDP <-> ADP + GTP in the cytosol. Gdp Phosphotransferase (EC 2.7.4.6), encoded by mfun:GXM21_03645 or nno:NONO_c59310.
- dIDP + ATP <-> dITP + ADP in the cytosol. Atp:Didp Phosphotransferase (EC 2.7.4.6), encoded by mfun:GXM21_03645 or nno:NONO_c59310.
- dITP + H2O -> dIMP + PPi + 2 H+ in the cytosol. 2'-Deoxyinosine-5'-triphosphate pyrophosphohydrolase (EC 3.6.1.-, 3.6.1.19), encoded by cst:CLOST_0588 or nno:NONO_c66250 or nno:NONO_c12950.
- 5-Amino-4-imidazolecarboxyamide + PRPP -> AICAR + PPi + H+ in the cytosol. 1-(5'-Phosphoribosyl)-5-Amino-4-Imidazolecarboxamide:Pyrophosphate Phosphoribosyltransferase (EC 2.4.2.7), encoded by syf:Synpcc7942_2454 or nno:NONO_c45920.
- H2O + L-Glutamine + PRPP -> PPi + L-Glutamate + H+ + 5-Phosphoribosylamine in the cytosol. Glutamine Ribosylpyrophosphate 5-Phosphate Amidotransferase (EC 2.4.2.14), encoded by nno:NONO_c06020.
- 5-Phosphoribosylamine + ATP + Glycine -> ADP + Phosphate + H+ + GAR in the cytosol. Phosphoribosylglycinamide Synthetase (EC 6.3.4.13), encoded by ntp:CRH09_03645.
- (S)-(+)-allantoin + H2O -> Allantoate + H+ in the cytosol. Allantoinase (EC 3.5.2.5), encoded by nod:FOH10_27145.
- 2',3'-Cyclic GMP + H2O <-> Gp + H+ in the cytosol. 2',3'-Cyclic GMP 3'-nucleotidohydrolase (EC 3.1.4.16), encoded by chon:NIES4102_28020.
- H2O + Gp -> Phosphate + Guanosine in the cytosol. 3'-nucleotidase (GMP) (EC 3.1.3.6), encoded by chon:NIES4102_28020.
- 2',3'-Cyclic AMP + H2O <-> 3'-AMP + H+ in the cytosol. 2',3'-Cyclic AMP 3'-nucleotidohydrolase (EC 3.1.4.16), encoded by chon:NIES4102_28020.
- H2O + 3'-AMP -> Phosphate + Adenosine in the cytosol. 3'-Adenosine monophosphate phosphohydrolase (EC 3.1.3.6), encoded by chon:NIES4102_28020.
- ATP + GTP <-> AMP + 2 H+ + Guanosine 5'-triphosphate,3'-diphosphate in the cytosol. Gtp Diphosphokinase (EC 2.7.6.5), encoded by nno:NONO_c45880.
- Guanosine 5'-triphosphate,3'-diphosphate + H2O -> Guanosine 3',5'-bis(diphosphate) + Phosphate + H+ in the cytosol. Guanosine-5'-Triphosphate,3'-Diphosphate Pyrophosphatase (EC 3.6.1.11, 3.6.1.40), encoded by crd:CRES_1615 or ntp:CRH09_37005 or nno:NONO_c66120.
- H2O + Guanosine 3',5'-bis(diphosphate) -> PPi + GDP in the cytosol. Guanosine-3',5'-bis(diphosphate) 3'-pyrophosphohydrolase (EC 3.1.7.2), encoded by mex:Mext_3018 or nno:NONO_c45880.

Genes: gps:C427_1952, cmq:B840_02390, sld:T261_5335, noz:DMB37_01575, pve:UC34_16825, rub:GBA63_18945, nno:NONO_c66540, saf:SULAZ_1426, msv:Mesil_0133, cfus:CYFUS_007618, coh:EAV92_14570, pgv:SL003B_0769, pzu:PHZ_c1472, erd:G7062_04590, aaxa:NCTC10138_00241, nno:NONO_c11250, nad:NCTC11293_02717, rfs:C1I64_15250, gba:J421_5144, eio:H9L01_08020, nfa:NFA_6820, nno:NONO_c12200, nno:NONO_c07470, shy:SHJG_2374, fsy:FsymDg_3445, tsv:DSM104635_01140, cau:Caur_0616, nno:NONO_c10260, mig:Metig_1011, nno:NONO_c10270, tce:A3L02_01325, thy:A3L12_03170, nno:NONO_c32300, halp:DOS48_04445, nno:NONO_c14790, nno:NONO_c72400, sesp:BN6_60120, gmr:GmarT_00540, cfus:CYFUS_007428, kgy:EHF36_08190, nbr:O3I_026145, splu:LK06_002835, nno:NONO_c05780, emx:FKV68_21460, bof:FQV39_14950, nbr:O3I_000250, ssan:NX02_18145, mjl:Mjls_1262, rop:ROP_18990, sok:D0B54_20820, mll:B1R94_07340, sil:SPO3455, cox:E0W60_32295, sedi:EBB79_24325, same:SAMCFNEI73_pA0217, ter:Tery_3412, oxy:HCG48_15465, rhn:AMJ98_CH02189, nno:NONO_c65550, rrs:RoseRS_2694, nog:GKE62_09715, mmic:RN08_1798, rbm:TEF_02020, aba:Acid345_2395, nno:NONO_c26320, gba:J421_5846, fri:FraEuI1c_6737, nno:NONO_c00280, sok:D0B54_19505, rhl:LPU83_pLPU83d0820, nno:NONO_c74580, fre:Franean1_6440, lfs:HFV01_24045, nno:NONO_c40980, pseq:AD006_32470, taci:TDSAC_1210, opr:Ocepr_0685, hco:LOKO_01542, ssan:NX02_14290, suli:C1J05_11050, nno:NONO_c67970, crd:CRES_1615, ntp:CRH09_37005, nno:NONO_c66120, nno:NONO_c11610, maqu:Maq22A_c18930, bbt:BBta_6984, nno:NONO_c23130, brk:CWS35_01960, nno:NONO_c23140, nno:NONO_c58350, nde:NIDE0411, boi:BLM15_06860, nno:NONO_c58340, alus:STSP2_00020, rpc:RPC_4017, tgl:HFZ77_00905, sals:SLNWT_0596, azc:AZC_0128, saq:Sare_1932, mta:Moth_1504, spun:BFF78_36245, nfa:NFA_7000, nno:NONO_c45150, pvn:A7sIIA15_03470, nno:NONO_c19670, mhas:MHAS_01675, nno:NONO_c19630, mkr:MKOR_38700, nno:NONO_c67650, oat:OAN307_c37770, jpo:G7058_09485, cst:CLOST_0588, nno:NONO_c66250, nno:NONO_c12950, nno:NONO_c09140, nno:NONO_c46260, cub:BJK06_00940, dma:DMR_24830, mdu:MDUV_43190, cef:CE0265, suli:C1J05_04215, nno:NONO_c11170, bana:BARAN1_0251, nno:NONO_c21370, avi:Avi_3711, chon:NIES4102_28020, mlp:MLM_2537, nno:NONO_c24540, rav:AAT18_09220, ntp:CRH09_03645, god:GKZ92_08455, bsu:BSU32510, svl:Strvi_4354, sxi:SXIM_02180, bce:BC3165, nno:NONO_c06050, ruk:A4V00_16220, nno:NONO_c15460, mdx:BTO20_33570, tra:Trad_2852, tco:Theco_2395, nno:NONO_c67960, nno:NONO_c11620, mik:FOE78_19025, nno:NONO_c61160, pra:PALO_01055, mex:Mext_3018, nno:NONO_c45880, mfun:GXM21_03645, nno:NONO_c59310, nno:NONO_c57880, syf:Synpcc7942_2454, nno:NONO_c45920, nno:NONO_c04180, nno:NONO_c06020, nod:FOH10_27145, nno:NONO_c10290, nno:NONO_c22880, pmu:PM0475

Subsystem: Purine metabolism